Microbial metabolism in diverse environments - Mesobacillus subterraneus (part 1 of 2)
KEGG pathway msut01120
Organism: Mesobacillus subterraneus (Prokaryotes > Bacteria > Bacilli > Mesobacillus)
Projected from a reference pathway through KEGG orthologs, so not all of it need apply to this organism.
Class: Pathway map

Pentose phosphate pathway, oxidative phase, glucose-6P => ribulose-5P (module M00006, complete in this genome):
Step 1: beta-D-Glucose 6-phosphate <=> D-Glucono-1,5-lactone 6-phosphate. beta-D-Glucose 6-phosphate + NADP+ <=> D-Glucono-1,5-lactone 6-phosphate + NADPH + H+ (R02736, EC 1.1.1.363, 1.1.1.49). Catalysed by glucose-6-phosphate 1-dehydrogenase: zwf (LC048_05850). Alternatively: beta-D-Glucose 6-phosphate + NAD+ <=> D-Glucono-1,5-lactone 6-phosphate + NADH + H+ (R10907, EC 1.1.1.363). Catalysed by glucose-6-phosphate 1-dehydrogenase: zwf.
Step 2: D-Glucono-1,5-lactone 6-phosphate <=> 6-Phospho-D-gluconate. D-Glucono-1,5-lactone 6-phosphate + H2O <=> 6-Phospho-D-gluconate (R02035, EC 3.1.1.31). Catalysed by 6-phosphogluconolactonase: LC048_02220.
Step 3: 6-Phospho-D-gluconate <=> D-Ribulose 5-phosphate. 6-Phospho-D-gluconate + NADP+ <=> D-Ribulose 5-phosphate + CO2 + NADPH + H+ (R01528, EC 1.1.1.44). Catalysed by 6-phosphogluconate dehydrogenase: gndA (LC048_05830), gnd (LC048_17590). Alternatively: 6-Phospho-D-gluconate + NAD+ <=> D-Ribulose 5-phosphate + CO2 + NADH + H+ (R10221, EC 1.1.1.343). Catalysed by 6-phosphogluconate dehydrogenase: gndA, gnd.

Phosphate acetyltransferase-acetate kinase pathway, acetyl-CoA => acetate (module M00579, complete in this genome):
Step 1: Acetyl-CoA <=> Acetyl phosphate. Acetyl-CoA + Orthophosphate <=> CoA + Acetyl phosphate (R00230, EC 2.3.1.8). Catalysed by phosphate acetyltransferase: pta (LC048_23755); putative phosphotransacetylase: LC048_24665.
Step 2: Acetyl phosphate <=> Acetate. ATP + Acetate <=> ADP + Acetyl phosphate (R00315, EC 2.7.2.1). Catalysed by acetate kinase: LC048_03645.

CAM (Crassulacean acid metabolism), dark (module M00168, complete in this genome):
Step 1: Phosphoenolpyruvate + CO2 <=> Oxaloacetate. Orthophosphate + Oxaloacetate <=> H2O + Phosphoenolpyruvate + CO2 (R00345, EC 4.1.1.31). Catalysed by phosphoenolpyruvate carboxylase: ppc (LC048_09025).
Step 2: Oxaloacetate <=> (S)-Malate. (S)-Malate + NAD+ <=> Oxaloacetate + NADH + H+ (R00342, EC 1.1.1.37). Catalysed by malate dehydrogenase: mdh (LC048_03835).

Pentose phosphate pathway (Pentose phosphate cycle) (module M00004, partly present):
Step 1: beta-D-Glucose 6-phosphate <=> D-Glucono-1,5-lactone 6-phosphate. Reaction R02736 (zwf), as in step 1 of module M00006. Alternatively: Reaction R10907 (zwf), as in step 1 of module M00006.
Step 2: D-Glucono-1,5-lactone 6-phosphate <=> 6-Phospho-D-gluconate. Reaction R02035 (LC048_02220), as in step 2 of module M00006.
Step 3: 6-Phospho-D-gluconate <=> D-Ribulose 5-phosphate. Reaction R01528 (gndA, gnd), as in step 3 of module M00006. Alternatively: Reaction R10221 (gndA, gnd), as in step 3 of module M00006.
Step 4: D-Ribulose 5-phosphate <=> D-Xylulose 5-phosphate. Reaction R01529. No gene is listed for this step.
Step 5: From the product of step 3: D-Ribulose 5-phosphate <=> D-Ribose 5-phosphate. D-Ribose 5-phosphate <=> D-Ribulose 5-phosphate (R01056, EC 5.3.1.6). Catalysed by ribose 5-phosphate isomerase B: rpiB (LC048_24025).
Step 6: D-Ribose 5-phosphate + D-Xylulose 5-phosphate <=> Sedoheptulose 7-phosphate + D-Glyceraldehyde 3-phosphate. Sedoheptulose 7-phosphate + D-Glyceraldehyde 3-phosphate <=> D-Ribose 5-phosphate + D-Xylulose 5-phosphate (R01641, EC 2.2.1.1). Catalysed by transketolase: tkt (LC048_12040).
Step 7: Sedoheptulose 7-phosphate + D-Glyceraldehyde 3-phosphate <=> D-Erythrose 4-phosphate + D-Fructose 6-phosphate (R08575, EC 2.2.1.2). Catalysed by transaldolase: fsa (LC048_23935).
Step 8: D-Erythrose 4-phosphate + D-Xylulose 5-phosphate <=> D-Fructose 6-phosphate + D-Glyceraldehyde 3-phosphate. D-Fructose 6-phosphate + D-Glyceraldehyde 3-phosphate <=> D-Erythrose 4-phosphate + D-Xylulose 5-phosphate (R01067, EC 2.2.1.1). Catalysed by transketolase: tkt.
Step 9: D-Fructose 6-phosphate <=> alpha-D-Glucose 6-phosphate. alpha-D-Glucose 6-phosphate <=> D-Fructose 6-phosphate (R13199, EC 5.3.1.9). Catalysed by glucose-6-phosphate isomerase: LC048_01910.
Step 10: alpha-D-Glucose 6-phosphate <=> beta-D-Glucose 6-phosphate (R02739, EC 5.3.1.9). Catalysed by glucose-6-phosphate isomerase: LC048_01910.

Reductive citrate cycle (Arnon-Buchanan cycle) (module M00173, partly present):
Step 1: Acetyl-CoA <=> Pyruvate. 2 Reduced ferredoxin + Acetyl-CoA + CO2 + 2 H+ <=> 2 Oxidized ferredoxin + Pyruvate + CoA (R01196, EC 1.2.7.1, 1.2.7.11). Catalysed by pyruvate ferredoxin oxidoreductase alpha subunit: LC048_14430; pyruvate ferredoxin oxidoreductase gamma subunit: LC048_14435; 2-oxoglutarate/2-oxoacid ferredoxin oxidoreductase subunit alpha: LC048_12475, LC048_16355; 2-oxoglutarate/2-oxoacid ferredoxin oxidoreductase subunit beta: LC048_12470, LC048_16350.
Step 2: Pyruvate <=> Phosphoenolpyruvate. ATP + Pyruvate + Orthophosphate <=> AMP + Phosphoenolpyruvate + Diphosphate (R00206, EC 2.7.9.1). Catalysed by pyruvate, orthophosphate dikinase: ppdK (LC048_08335).
Step 3: Phosphoenolpyruvate <=> Oxaloacetate. Reaction R00345 (ppc), as in step 1 of module M00168.
Step 4: Oxaloacetate <=> (S)-Malate. Reaction R00342 (mdh), as in step 2 of module M00168.
Step 5: (S)-Malate <=> Fumarate. (S)-Malate <=> Fumarate + H2O (R01082, EC 4.2.1.2). Catalysed by fumarate hydratase, class I: LC048_17460; fumarate hydratase, class II: fumC (LC048_15995).
Step 6: Fumarate <=> Succinate. Quinone + Succinate <=> Hydroquinone + Fumarate (R02164, EC 1.3.5.1). Catalysed by succinate dehydrogenase flavoprotein subunit: sdhA (LC048_04125), sdhA (LC048_16800); succinate dehydrogenase iron-sulfur subunit: sdhB (LC048_04130); succinate dehydrogenase cytochrome b subunit: LC048_04120, LC048_16805.
Step 7: Succinate <=> Succinyl-CoA. ATP + Succinate + CoA <=> ADP + Orthophosphate + Succinyl-CoA (R00405, EC 6.2.1.5). Catalysed by succinyl-CoA synthetase alpha subunit: sucD (LC048_12975); succinyl-CoA synthetase beta subunit: sucC (LC048_12980).
Step 8: Succinyl-CoA <=> 2-Oxoglutarate. 2 Reduced ferredoxin + Succinyl-CoA + CO2 + 2 H+ <=> 2 Oxidized ferredoxin + 2-Oxoglutarate + CoA (R01197, EC 1.2.7.11, 1.2.7.3). Catalysed by 2-oxoglutarate/2-oxoacid ferredoxin oxidoreductase subunit alpha: LC048_12475, LC048_16355; 2-oxoglutarate/2-oxoacid ferredoxin oxidoreductase subunit beta: LC048_12470, LC048_16350; 2-oxoglutarate ferredoxin oxidoreductase subunit delta: LC048_16360; 2-oxoglutarate ferredoxin oxidoreductase subunit gamma: LC048_16345.
Step 9: 2-Oxoglutarate <=> Isocitrate. Isocitrate + NADP+ <=> 2-Oxoglutarate + CO2 + NADPH + H+ (R00267, EC 1.1.1.42). Catalysed by isocitrate dehydrogenase: icd (LC048_03830), LC048_10820.
Step 10: Isocitrate <=> cis-Aconitate. Isocitrate <=> cis-Aconitate + H2O (R01900, EC 4.2.1.3). Catalysed by aconitate hydratase: acnA (LC048_09495).
Step 11: cis-Aconitate <=> Citrate. Citrate <=> cis-Aconitate + H2O (R01325, EC 4.2.1.3). Catalysed by aconitate hydratase: acnA.
Step 12: Citrate <=> (3S)-Citryl-CoA. Reaction R01322. No gene is listed for this step.
Step 13: (3S)-Citryl-CoA <=> Oxaloacetate + Acetyl-CoA. Reaction R00354. No gene is listed for this step.

Reductive pentose phosphate cycle (Calvin cycle) (module M00165, partly present):
Step 1: CO2 + D-Ribulose 1,5-bisphosphate <=> 3-Phospho-D-glycerate. Reaction R00024. No gene is listed for this step.
Step 2: 3-Phospho-D-glycerate <=> 3-Phospho-D-glyceroyl phosphate. Reaction R01512. No gene is listed for this step.
Step 3: 3-Phospho-D-glyceroyl phosphate <=> D-Glyceraldehyde 3-phosphate. D-Glyceraldehyde 3-phosphate + Orthophosphate + NAD+ <=> 3-Phospho-D-glyceroyl phosphate + NADH + H+ (R01061, EC 1.2.1.12, 1.2.1.59). Catalysed by glyceraldehyde 3-phosphate dehydrogenase (phosphorylating): gap (LC048_01110); glyceraldehyde-3-phosphate dehydrogenase (NAD(P)+) (phosphorylating): LC048_03885. Alternatively: D-Glyceraldehyde 3-phosphate + Orthophosphate + NADP+ <=> 3-Phospho-D-glyceroyl phosphate + NADPH + H+ (R01063, EC 1.2.1.59). Catalysed by glyceraldehyde-3-phosphate dehydrogenase (NAD(P)+) (phosphorylating): LC048_03885.
Step 4: D-Glyceraldehyde 3-phosphate <=> Glycerone phosphate (R01015, EC 5.3.1.1). Catalysed by triosephosphate isomerase (TIM): tpiA (LC048_01120).
Step 5: D-Glyceraldehyde 3-phosphate + Glycerone phosphate <=> D-Fructose 1,6-bisphosphate. D-Fructose 1,6-bisphosphate <=> Glycerone phosphate + D-Glyceraldehyde 3-phosphate (R01068, EC 4.1.2.13). Catalysed by fructose-bisphosphate aldolase, class II: LC048_23930.
Step 6: D-Fructose 1,6-bisphosphate <=> D-Fructose 6-phosphate. D-Fructose 1,6-bisphosphate + H2O <=> D-Fructose 6-phosphate + Orthophosphate (R00762, EC 3.1.3.11). Catalysed by fructose-1,6-bisphosphatase II: glpX (LC048_01580), glpX (LC048_23945).
Step 7: D-Fructose 6-phosphate + D-Glyceraldehyde 3-phosphate <=> D-Erythrose 4-phosphate + D-Xylulose 5-phosphate. Reaction R01067 (tkt), as in step 8 of module M00004.
Step 8: D-Erythrose 4-phosphate + Glycerone phosphate <=> Sedoheptulose 1,7-bisphosphate. Sedoheptulose 1,7-bisphosphate <=> Glycerone phosphate + D-Erythrose 4-phosphate (R01829, EC 4.1.2.13). Catalysed by fructose-bisphosphate aldolase, class II: LC048_23930.
Step 9: From the product of step 7: D-Erythrose 4-phosphate + D-Fructose 6-phosphate <=> Sedoheptulose 7-phosphate + D-Glyceraldehyde 3-phosphate. Reaction R08575 (fsa), as in step 7 of module M00004.
Step 10: From the product of step 8: Sedoheptulose 1,7-bisphosphate <=> Sedoheptulose 7-phosphate. Reaction R01845. No gene is listed for this step.
Step 11: Sedoheptulose 7-phosphate + D-Glyceraldehyde 3-phosphate <=> D-Ribose 5-phosphate + D-Xylulose 5-phosphate. Reaction R01641 (tkt), as in step 6 of module M00004.
Step 12: D-Ribose 5-phosphate <=> D-Ribulose 5-phosphate. Reaction R01056 (rpiB), as in step 5 of module M00004.
Step 13: From the product of step 11: D-Xylulose 5-phosphate <=> D-Ribulose 5-phosphate. Reaction R01529. No gene is listed for this step.
Step 14: D-Ribulose 5-phosphate <=> D-Ribulose 1,5-bisphosphate. Reaction R01523. No gene is listed for this step.

Catechol meta-cleavage, catechol => acetyl-CoA / 4-methylcatechol => propanoyl-CoA (module M00569, partly present):
Step 1: Catechol <=> 2-Hydroxymuconate semialdehyde. Catechol + Oxygen <=> 2-Hydroxymuconate semialdehyde (R00816, EC 1.13.11.2). Catalysed by catechol 2,3-dioxygenase: LC048_02320.
Step 2: 2-Hydroxymuconate semialdehyde <=> 2-Hydroxymuconate. 2-Hydroxymuconate semialdehyde + NAD+ + H2O <=> 2-Hydroxymuconate + NADH + H+ (R02762, EC 1.2.1.85). Catalysed by aminomuconate-semialdehyde/2-hydroxymuconate-6-semialdehyde dehydrogenase: LC048_10430.
Step 3: 2-Hydroxymuconate <=> gamma-Oxalocrotonate (R03966, EC 5.3.2.6). Catalysed by 4-oxalocrotonate tautomerase: LC048_10390, LC048_23805.
Step 4: gamma-Oxalocrotonate <=> 2-Hydroxy-2,4-pentadienoate. Reaction R02602. No gene is listed for this step.
Step 5: 2-Hydroxy-2,4-pentadienoate <=> 4-Hydroxy-2-oxopentanoate. Reaction R02601. No gene is listed for this step.
Step 6: 4-Hydroxy-2-oxopentanoate <=> Pyruvate + Acetaldehyde. Acetaldehyde + Pyruvate <=> 4-Hydroxy-2-oxopentanoate (R00750, EC 4.1.3.39). Catalysed by 4-hydroxy 2-oxovalerate aldolase: dmpG (LC048_10415).
Step 7: Acetaldehyde <=> Acetyl-CoA. Acetaldehyde + CoA + NAD+ <=> Acetyl-CoA + NADH + H+ (R00228, EC 1.2.1.10). Catalysed by acetaldehyde dehydrogenase / alcohol dehydrogenase: adhE (LC048_10145); acetaldehyde dehydrogenase: LC048_10420.
Step 8: New starting compound: 4-Methylcatechol <=> 2-Hydroxy-5-methyl-cis,cis-muconic semialdehyde. 4-Methylcatechol + Oxygen <=> 2-Hydroxy-5-methyl-cis,cis-muconic semialdehyde (R05295, EC 1.13.11.2). Catalysed by catechol 2,3-dioxygenase: LC048_02320.
Step 9: 2-Hydroxy-5-methyl-cis,cis-muconic semialdehyde <=> 2-Hydroxy-5-methyl-cis,cis-muconate. 2-Hydroxy-5-methyl-cis,cis-muconic semialdehyde + NAD+ + H2O <=> 2-Hydroxy-5-methyl-cis,cis-muconate + NADH + H+ (R05353, EC 1.2.1.85). Catalysed by aminomuconate-semialdehyde/2-hydroxymuconate-6-semialdehyde dehydrogenase: LC048_10430.
Step 10: 2-Hydroxy-5-methyl-cis,cis-muconate <=> 2-Oxo-5-methyl-cis-muconate (R05389, EC 5.3.2.6). Catalysed by 4-oxalocrotonate tautomerase: LC048_10390, LC048_23805.
Step 11: 2-Oxo-5-methyl-cis-muconate <=> 2-Hydroxy-cis-hex-2,4-dienoate. Reaction R05374. No gene is listed for this step.
Step 12: 2-Hydroxy-cis-hex-2,4-dienoate <=> 4-Hydroxy-2-oxohexanoic acid. Reaction R05864. No gene is listed for this step.
Step 13: 4-Hydroxy-2-oxohexanoic acid <=> Pyruvate + Propanal. Reaction R05298. No gene is listed for this step.
Step 14: Propanal <=> Propanoyl-CoA. Reaction R09097. No gene is listed for this step.

Phenylacetate degradation, phenylaxetate => acetyl-CoA/succinyl-CoA (module M00878, partly present):
Step 1: Phenylacetic acid <=> Phenylacetyl-CoA. ATP + Phenylacetic acid + CoA <=> AMP + Diphosphate + Phenylacetyl-CoA (R02539, EC 6.2.1.30). Catalysed by phenylacetate-CoA ligase: LC048_12320.
Step 2: Phenylacetyl-CoA <=> 2-(1,2-Epoxy-1,2-dihydrophenyl)acetyl-CoA. Phenylacetyl-CoA + Oxygen + NADPH + H+ <=> 2-(1,2-Epoxy-1,2-dihydrophenyl)acetyl-CoA + H2O + NADP+ (R09838, EC 1.14.13.149). Catalysed by ring-1,2-phenylacetyl-CoA epoxidase subunit PaaA: paaA (LC048_12315); ring-1,2-phenylacetyl-CoA epoxidase subunit PaaB: paaB (LC048_12310); ring-1,2-phenylacetyl-CoA epoxidase subunit PaaC: paaC (LC048_12305); ring-1,2-phenylacetyl-CoA epoxidase subunit PaaD: paaD (LC048_12300).
Step 3: 2-(1,2-Epoxy-1,2-dihydrophenyl)acetyl-CoA <=> 2-Oxepin-2(3H)-ylideneacetyl-CoA (R09837, EC 5.3.3.18). Catalysed by 2-(1,2-epoxy-1,2-dihydrophenyl)acetyl-CoA isomerase: LC048_09920, LC048_12285.
Step 4: 2-Oxepin-2(3H)-ylideneacetyl-CoA <=> 3-Oxo-5,6-dehydrosuberyl-CoA semialdehyde. Reaction R09836. No gene is listed for this step.
Step 5: 3-Oxo-5,6-dehydrosuberyl-CoA semialdehyde <=> 3-Oxo-5,6-dehydrosuberyl-CoA. Reaction R09820. No gene is listed for this step.
Step 6: 3-Oxo-5,6-dehydrosuberyl-CoA <=> 5-Carboxy-2-pentenoyl-CoA. 3-Oxo-5,6-dehydrosuberyl-CoA + CoA <=> 5-Carboxy-2-pentenoyl-CoA + Acetyl-CoA (R09839, EC 2.3.1.223). Catalysed by 2-(1,2-epoxy-1,2-dihydrophenyl)acetyl-CoA isomerase: LC048_09920, LC048_12285.
Step 7: 5-Carboxy-2-pentenoyl-CoA <=> (3S)-3-Hydroxyadipyl-CoA. 5-Carboxy-2-pentenoyl-CoA + H2O <=> (3S)-3-Hydroxyadipyl-CoA (R06942, EC 4.2.1.17). Catalysed by enoyl-CoA hydratase: LC048_12290.
Step 8: (3S)-3-Hydroxyadipyl-CoA <=> 3-Oxoadipyl-CoA. (3S)-3-Hydroxyadipyl-CoA + NAD+ <=> 3-Oxoadipyl-CoA + NADH + H+ (R06941, EC 1.1.1.157). Catalysed by 3-hydroxybutyryl-CoA dehydrogenase: LC048_12275, LC048_20435, LC048_23880.
Step 9: 3-Oxoadipyl-CoA <=> Succinyl-CoA. Succinyl-CoA + Acetyl-CoA <=> CoA + 3-Oxoadipyl-CoA (R00829, EC 2.3.1.16). Catalysed by acetyl-CoA acyltransferase: LC048_01400.

Methylcitrate cycle (module M00982, partly present):
Step 1: Oxaloacetate + Propanoyl-CoA <=> 2-Methylcitrate. Reaction R00931. No gene is listed for this step.
Step 2: 2-Methylcitrate <=> 2-Methyl-trans-aconitate. Reaction R11263. No gene is listed for this step.
Step 3: 2-Methyl-trans-aconitate <=> (Z)-But-2-ene-1,2,3-tricarboxylate. Reaction R11264. No gene is listed for this step.
Step 4: (Z)-But-2-ene-1,2,3-tricarboxylate <=> (2S,3R)-3-Hydroxybutane-1,2,3-tricarboxylate. (2S,3R)-3-Hydroxybutane-1,2,3-tricarboxylate <=> (Z)-But-2-ene-1,2,3-tricarboxylate + H2O (R04425, EC 4.2.1.99). Catalysed by aconitate hydratase A / 2-methylisocitrate dehydratase: acnA.
Step 5: (2S,3R)-3-Hydroxybutane-1,2,3-tricarboxylate <=> Succinate. (2S,3R)-3-Hydroxybutane-1,2,3-tricarboxylate <=> Pyruvate + Succinate (R00409, EC 4.1.3.30). Catalysed by isocitrate/methylisocitrate lyase: aceA (LC048_21305).
Step 6: Succinate <=> Fumarate. Reaction R02164 (sdhA, sdhB, LC048_04120, LC048_16805), as in step 6 of module M00173.
Step 7: Fumarate <=> (S)-Malate. Reaction R01082 (LC048_17460, fumC), as in step 5 of module M00173.
Step 8: (S)-Malate <=> Oxaloacetate. Reaction R00342 (mdh), as in step 2 of module M00168. Alternatively: (S)-Malate + Quinone <=> Oxaloacetate + Hydroquinone (R00361, EC 1.1.5.4). Catalysed by malate dehydrogenase (quinone): LC048_23305.

Assimilatory nitrate reduction, nitrate => ammonia (module M00531, partly present):
Step 1: Nitrate <=> Nitrite. Reaction R00791 or R00794 or R00796 or R00798. No gene is listed for this step.
Step 2: Nitrite <=> Ammonia. Ammonia + 3 NAD+ + 2 H2O <=> Nitrite + 3 NADH + 3 H+ (R00787, EC 1.7.1.4). Catalysed by nitrite reductase [NAD(P)H] small subunit: LC048_16925; nitrite reductase [NAD(P)H] large subunit: nirB (LC048_16930). Alternatively: Ammonia + 3 NADP+ + 2 H2O <=> Nitrite + 3 NADPH + 3 H+ (R00789, EC 1.7.1.4). Catalysed by nitrite reductase [NAD(P)H] small subunit: LC048_16925; nitrite reductase [NAD(P)H] large subunit: nirB.

Further reactions:
  Acetyl-CoA <=> Malonyl-CoA. ATP + Acetyl-CoA + HCO3- <=> ADP + Orthophosphate + Malonyl-CoA (R00742, EC 6.4.1.2). Catalysed by acetyl-CoA carboxylase, biotin carboxylase subunit: accC (LC048_05620), LC048_13455; acetyl-CoA carboxylase carboxyl transferase subunit beta: accD (LC048_03790); acetyl-CoA carboxylase biotin carboxyl carrier protein: accB (LC048_05615), LC048_13450.
  3-Hydroxypropionyl-CoA <=> Propenoyl-CoA. 3-Hydroxypropionyl-CoA <=> Propenoyl-CoA + H2O (R03045, EC 4.2.1.17). Catalysed by enoyl-CoA hydratase: LC048_12290.
  Propenoyl-CoA <=> Propanoyl-CoA. Propanoyl-CoA + NADP+ <=> Propenoyl-CoA + NADPH + H+ (R00919, EC 1.3.1.-). Catalysed by acrylyl-CoA reductase (NADPH): LC048_17055.
  (S)-Methylmalonyl-CoA <=> (R)-Methylmalonyl-CoA. (R)-Methylmalonyl-CoA <=> (S)-Methylmalonyl-CoA (R02765, EC 5.1.99.1). Catalysed by methylmalonyl-CoA/ethylmalonyl-CoA epimerase: mce (LC048_05800).
  (R)-Methylmalonyl-CoA <=> Succinyl-CoA (R00833, EC 5.4.99.2). Catalysed by methylmalonyl-CoA mutase: LC048_05750.
  Crotonoyl-CoA <=> (S)-3-Hydroxybutanoyl-CoA. (S)-3-Hydroxybutanoyl-CoA <=> Crotonoyl-CoA + H2O (R03026, EC 4.2.1.17). Catalysed by enoyl-CoA hydratase: LC048_12290; enoyl-CoA hydratase: LC048_04035.
  Acetoacetyl-CoA <=> Acetyl-CoA. 2 Acetyl-CoA <=> CoA + Acetoacetyl-CoA (R00238, EC 2.3.1.16, 2.3.1.9). Catalysed by acetyl-CoA C-acetyltransferase: LC048_02240, LC048_05965, LC048_11005; acetyl-CoA acyltransferase: LC048_01400.
  (2S)-Ethylmalonyl-CoA <=> (2R)-Ethylmalonyl-CoA (R09979, EC 5.1.99.1). Catalysed by methylmalonyl-CoA/ethylmalonyl-CoA epimerase: mce.
  Isocitrate <=> Oxalosuccinate. Isocitrate + NADP+ <=> Oxalosuccinate + NADPH + H+ (R01899, EC 1.1.1.42). Catalysed by isocitrate dehydrogenase: icd, LC048_10820.
  Oxalosuccinate <=> 2-Oxoglutarate. Oxalosuccinate <=> 2-Oxoglutarate + CO2 (R00268, EC 1.1.1.42). Catalysed by isocitrate dehydrogenase: icd, LC048_10820.
  5-Oxopentanoate <=> Glutarate. 5-Oxopentanoate + NAD+ + H2O <=> Glutarate + NADH + H+ (R02401, EC 1.2.1.20). Catalysed by succinate-semialdehyde dehydrogenase / glutarate-semialdehyde dehydrogenase: LC048_19835.
  D-Glycerate <=> 2-Phospho-D-glycerate. D-Glycerate + ATP <=> 2-Phospho-D-glycerate + ADP (R08572, EC 2.7.1.165). Catalysed by glycerate 2-kinase: LC048_09620.
  2-Phospho-D-glycerate <=> Phosphoenolpyruvate. 2-Phospho-D-glycerate <=> Phosphoenolpyruvate + H2O (R00658, EC 4.2.1.11). Catalysed by enolase 1/2/3: eno (LC048_01130).
  Acetate <=> Acetyl-CoA. ATP + Acetate + CoA <=> AMP + Diphosphate + Acetyl-CoA (R00235, EC 6.2.1.1). Catalysed by acetyl-CoA synthetase: LC048_03590.
  Formate + Tetrahydrofolate <=> 10-Formyltetrahydrofolate. Tetrahydrofolate + Formate + ATP <=> ADP + Orthophosphate + 10-Formyltetrahydrofolate (R00943, EC 6.3.4.3). Catalysed by formate--tetrahydrofolate ligase: LC048_06970.
  10-Formyltetrahydrofolate <=> 5,10-Methenyltetrahydrofolate. 5,10-Methenyltetrahydrofolate + H2O <=> 10-Formyltetrahydrofolate + H+ (R01655, EC 3.5.4.9). Catalysed by methylenetetrahydrofolate dehydrogenase (NADP+) / methenyltetrahydrofolate cyclohydrolase: folD (LC048_05635).
  5,10-Methenyltetrahydrofolate <=> 5,10-Methylenetetrahydrofolate. 5,10-Methylenetetrahydrofolate + NADP+ <=> 5,10-Methenyltetrahydrofolate + NADPH (R01220, EC 1.5.1.5). Catalysed by methylenetetrahydrofolate dehydrogenase (NADP+) / methenyltetrahydrofolate cyclohydrolase: folD.
  5,10-Methylenetetrahydrofolate <=> 5-Methyltetrahydrofolate. 5-Methyltetrahydrofolate + NAD+ <=> 5,10-Methylenetetrahydrofolate + NADH + H+ (R07168, EC 1.5.1.54). Catalysed by methionine synthase / methylenetetrahydrofolate reductase (NADH): LC048_10025.
  (2R)-O-Phospho-3-sulfolactate <=> (2R)-3-Sulfolactate. (2R)-O-Phospho-3-sulfolactate + H2O <=> (2R)-3-Sulfolactate + Orthophosphate (R05789, EC 3.1.3.71). Catalysed by 2-phosphosulfolactate phosphatase: LC048_09840.
  (2R)-3-Sulfolactate <=> 3-Sulfopyruvate. (2R)-3-Sulfolactate + NAD+ <=> 3-Sulfopyruvate + NADH + H+ (R07136, EC 1.1.1.37). Catalysed by malate dehydrogenase: mdh.
  D-Glyceraldehyde <=> D-Glycerate. D-Glyceraldehyde + H2O + Oxidized ferredoxin <=> D-Glycerate + H+ + Reduced ferredoxin (R08571, EC 1.2.7.5). Catalysed by aldehyde:ferredoxin oxidoreductase: LC048_01235.
  L-Aspartate <=> 4-Phospho-L-aspartate. ATP + L-Aspartate <=> ADP + 4-Phospho-L-aspartate (R00480, EC 2.7.2.4). Catalysed by aspartate kinase: LC048_04110.
  4-Phospho-L-aspartate <=> L-Aspartate 4-semialdehyde. L-Aspartate 4-semialdehyde + Orthophosphate + NADP+ <=> 4-Phospho-L-aspartate + NADPH + H+ (R02291, EC 1.2.1.11). Catalysed by aspartate-semialdehyde dehydrogenase: asd (LC048_12610).
  D-Fructose 6-phosphate <=> D-Fructose 1,6-bisphosphate. ATP + D-Fructose 6-phosphate <=> ADP + D-Fructose 1,6-bisphosphate (R00756, EC 2.7.1.11). Catalysed by 6-phosphofructokinase 1: pfkA (LC048_03800).
